One subsystem of Mycobacterium_fortuitum_subsp_fortuitum_DSM_46621 (opencobra/cobratoolbox), a genome-scale metabolic model of Mycolicibacterium fortuitum: 157 reactions and 166 genes (part 2 of 3).

57. 11-methyl-3-oxo-dodecanoyl-ACPNADP+ oxidoreductase
   11-methyl-3-oxo-dodecanoyl-ACP + H+ + NADPH <=> 11-methyl-3-hydroxy-dodecanoyl-ACP + NADP+  (cytosol)
   Genes: g.25575.CDS.3102 or g.25575.CDS.257 or g.25575.CDS.2440 or g.25575.CDS.3174 or g.25575.CDS.1013 or g.25575.CDS.115 or g.25575.CDS.2491 or g.25575.CDS.1367 or g.25575.CDS.742 or g.25575.CDS.1383 or g.25575.CDS.3512 or g.25575.CDS.4971 or g.25575.CDS.3720 or g.25575.CDS.835 or g.25575.CDS.5928 or g.25575.CDS.5470 or g.25575.CDS.4531 or g.25575.CDS.1457 or g.25575.CDS.3515 or g.25575.CDS.3979 or g.25575.CDS.5561 or g.25575.CDS.185 or g.25575.CDS.5368 or g.25575.CDS.5067 or g.25575.CDS.5337 or g.25575.CDS.2454 or g.25575.CDS.887 or g.25575.CDS.1924 or g.25575.CDS.4013 or g.25575.CDS.3083 or g.25575.CDS.623 or g.25575.CDS.5756 or g.25575.CDS.4111 or g.25575.CDS.5605 or g.25575.CDS.3310 or g.25575.CDS.2130 or g.25575.CDS.358 or g.25575.CDS.4115 or g.25575.CDS.1903 or g.25575.CDS.183 or g.25575.CDS.4703 or g.25575.CDS.4632 or g.25575.CDS.4676 or g.25575.CDS.781

58. 11-methyl-3-hydroxy-dodecanoyl-ACP hydro-lyase
   11-methyl-3-hydroxy-dodecanoyl-ACP => 11-methyl-trans-dodec-2-enoyl-ACP + H2O  (cytosol)
   Genes: unknown gene

59. 11mtddec2eACP[c][e]:nad[c]P+ oxidoreductase (A-specific)
   11-methyl-trans-dodec-2-enoyl-ACP + H+ + NADPH => 11-methyl-dodecanoyl-ACP + NADP+  (cytosol)
   Genes: g.25575.CDS.785 or g.25575.CDS.1115 or g.25575.CDS.3561

60. 11-methyl-trans-dodec-2-enoyl-ACPNAD+ oxidoreductase (A-specific)
   11-methyl-trans-dodec-2-enoyl-ACP + H+ + NADH => 11-methyl-dodecanoyl-ACP + NAD+  (cytosol)
   Genes: g.25575.CDS.172

61. 9-methyl-trans-dec-2-enoyl-ACPNAD+ oxidoreductase (A-specific)
   9-methyl-trans-dec-2-enoyl-ACP + H+ + NADH => 9-methyl-decanoyl-ACP + NAD+  (cytosol)
   Genes: g.25575.CDS.172

62. 7-methyl-trans-oct-2-enoyl-ACPNAD+ oxidoreductase (A-specific)
   7-methyl-trans-oct-2-enoyl-ACP + H+ + NADH => 7-methyl-octanoyl-ACP + NAD+  (cytosol)
   Genes: g.25575.CDS.172

63. 5-methyl-trans-hex-2-enoyl-ACPNAD+ oxidoreductase (A-specific)
   5-methyl-trans-hex-2-enoyl-ACP + H+ + NADH => 5-methyl-hexanoyl-ACP + NAD+  (cytosol)
   Genes: g.25575.CDS.172

64. 4-methyl-3-oxo-hexanoyl-ACPmalonyl-[acyl-carrier-protein] C-acyltransferase (decarboxylating)
   2-methylbutanoyl-ACP,2-methylbutyryl-ACP + H+ + Malonyl-[acyl-carrier protein] => 4-methyl-3-oxo-hexanoyl-ACP + acyl carrier protein + CO2  (cytosol)
   Genes: (g.25575.CDS.2953 or g.25575.CDS.3606 or g.25575.CDS.2856) and g.25575.CDS.1278

65. 4-methyl-3-oxo-hexanoyl-ACPNADP+ oxidoreductase
   4-methyl-3-oxo-hexanoyl-ACP + H+ + NADPH <=> 4-methyl-3-hydroxy-hexanoyl-ACP + NADP+  (cytosol)
   Genes: g.25575.CDS.4115 or g.25575.CDS.1903 or g.25575.CDS.3310 or g.25575.CDS.5605 or g.25575.CDS.358 or g.25575.CDS.2130 or g.25575.CDS.4703 or g.25575.CDS.183 or g.25575.CDS.4632 or g.25575.CDS.4676 or g.25575.CDS.781 or g.25575.CDS.5067 or g.25575.CDS.5368 or g.25575.CDS.185 or g.25575.CDS.887 or g.25575.CDS.2454 or g.25575.CDS.5337 or g.25575.CDS.623 or g.25575.CDS.4013 or g.25575.CDS.3083 or g.25575.CDS.1924 or g.25575.CDS.5756 or g.25575.CDS.4111 or g.25575.CDS.3720 or g.25575.CDS.835 or g.25575.CDS.3512 or g.25575.CDS.4971 or g.25575.CDS.5928 or g.25575.CDS.4531 or g.25575.CDS.5470 or g.25575.CDS.5561 or g.25575.CDS.3515 or g.25575.CDS.3979 or g.25575.CDS.1457 or g.25575.CDS.257 or g.25575.CDS.2440 or g.25575.CDS.3102 or g.25575.CDS.115 or g.25575.CDS.3174 or g.25575.CDS.1013 or g.25575.CDS.1367 or g.25575.CDS.2491 or g.25575.CDS.742 or g.25575.CDS.1383

66. 4-methyl-3-hydroxy-hexanoyl-ACP hydro-lyase
   4-methyl-3-hydroxy-hexanoyl-ACP => 4-methyl-trans-hex-2-enoyl-ACP + H2O  (cytosol)
   Genes: unknown gene

67. 4mthex2eACP[c][e]:nad[c]P+ oxidoreductase (A-specific)
   4-methyl-trans-hex-2-enoyl-ACP + H+ + NADPH => 4-methyl-hexanoyl-ACP + NADP+  (cytosol)
   Genes: g.25575.CDS.785 or g.25575.CDS.3561 or g.25575.CDS.1115

68. 4-methyl-hexanoyl-ACPmalonyl-[acyl-carrier-protein] C-acyltransferase (decarboxylating)
   4-methyl-hexanoyl-ACP + H+ + Malonyl-[acyl-carrier protein] => 6-methyl-3-oxo-octanoyl-ACP + acyl carrier protein + CO2  (cytosol)
   Genes: (g.25575.CDS.2953 or g.25575.CDS.3606 or g.25575.CDS.2856) and g.25575.CDS.1278

69. 6-methyl-3-oxo-octanoyl-ACPNADP+ oxidoreductase
   6-methyl-3-oxo-octanoyl-ACP + H+ + NADPH <=> 6-methyl-3-hydroxy-octanoyl-ACP + NADP+  (cytosol)
   Genes: g.25575.CDS.2454 or g.25575.CDS.887 or g.25575.CDS.5337 or g.25575.CDS.5067 or g.25575.CDS.5368 or g.25575.CDS.185 or g.25575.CDS.5756 or g.25575.CDS.4111 or g.25575.CDS.623 or g.25575.CDS.4013 or g.25575.CDS.3083 or g.25575.CDS.1924 or g.25575.CDS.4703 or g.25575.CDS.183 or g.25575.CDS.4115 or g.25575.CDS.1903 or g.25575.CDS.5605 or g.25575.CDS.3310 or g.25575.CDS.2130 or g.25575.CDS.358 or g.25575.CDS.781 or g.25575.CDS.4632 or g.25575.CDS.4676 or g.25575.CDS.115 or g.25575.CDS.3174 or g.25575.CDS.1013 or g.25575.CDS.257 or g.25575.CDS.2440 or g.25575.CDS.3102 or g.25575.CDS.742 or g.25575.CDS.1383 or g.25575.CDS.1367 or g.25575.CDS.2491 or g.25575.CDS.5928 or g.25575.CDS.3720 or g.25575.CDS.835 or g.25575.CDS.3512 or g.25575.CDS.4971 or g.25575.CDS.3515 or g.25575.CDS.5561 or g.25575.CDS.3979 or g.25575.CDS.1457 or g.25575.CDS.4531 or g.25575.CDS.5470

70. 6-methyl-3-hydroxy-octanoyl-ACP hydro-lyase
   6-methyl-3-hydroxy-octanoyl-ACP => 6-methyl-trans-oct-2-enoyl-ACP + H2O  (cytosol)
   Genes: unknown gene

71. 6mtoct2eACP[c][e]:nad[c]P+ oxidoreductase (A-specific)
   6-methyl-trans-oct-2-enoyl-ACP + H+ + NADPH => 6-methyl-octanoyl-ACP + NADP+  (cytosol)
   Genes: g.25575.CDS.785 or g.25575.CDS.1115 or g.25575.CDS.3561

72. 6-methyl-octanoyl-ACPmalonyl-[acyl-carrier-protein] C-acyltransferase (decarboxylating)
   6-methyl-octanoyl-ACP + H+ + Malonyl-[acyl-carrier protein] => 8-methyl-3-oxo-decanoyl-ACP + acyl carrier protein + CO2  (cytosol)
   Genes: (g.25575.CDS.2856 or g.25575.CDS.3606 or g.25575.CDS.2953) and g.25575.CDS.1278

73. 8-methyl-3-oxo-decanoyl-ACPNADP+ oxidoreductase
   8-methyl-3-oxo-decanoyl-ACP + H+ + NADPH <=> 8-methyl-3-hydroxy-decanoyl-ACP + NADP+  (cytosol)
   Genes: g.25575.CDS.4111 or g.25575.CDS.5756 or g.25575.CDS.4013 or g.25575.CDS.3083 or g.25575.CDS.623 or g.25575.CDS.1924 or g.25575.CDS.887 or g.25575.CDS.2454 or g.25575.CDS.5337 or g.25575.CDS.5067 or g.25575.CDS.5368 or g.25575.CDS.185 or g.25575.CDS.781 or g.25575.CDS.4676 or g.25575.CDS.4632 or g.25575.CDS.4703 or g.25575.CDS.183 or g.25575.CDS.1903 or g.25575.CDS.4115 or g.25575.CDS.2130 or g.25575.CDS.358 or g.25575.CDS.3310 or g.25575.CDS.5605 or g.25575.CDS.1383 or g.25575.CDS.742 or g.25575.CDS.1367 or g.25575.CDS.2491 or g.25575.CDS.115 or g.25575.CDS.1013 or g.25575.CDS.3174 or g.25575.CDS.2440 or g.25575.CDS.257 or g.25575.CDS.3102 or g.25575.CDS.3515 or g.25575.CDS.5561 or g.25575.CDS.3979 or g.25575.CDS.1457 or g.25575.CDS.4531 or g.25575.CDS.5470 or g.25575.CDS.5928 or g.25575.CDS.835 or g.25575.CDS.3720 or g.25575.CDS.3512 or g.25575.CDS.4971

74. 8-methyl-3-hydroxy-decanoyl-ACP hydro-lyase
   8-methyl-3-hydroxy-decanoyl-ACP => 8-methyl-trans-dec-2-enoyl-ACP + H2O  (cytosol)
   Genes: unknown gene

75. 8mtdec2eACP[c][e]:nad[c]P+ oxidoreductase (A-specific)
   8-methyl-trans-dec-2-enoyl-ACP + H+ + NADPH => 8-methyl-decanoyl-ACP + NADP+  (cytosol)
   Genes: g.25575.CDS.1115 or g.25575.CDS.3561 or g.25575.CDS.785

76. 8-methyl-decanoyl-ACPmalonyl-[acyl-carrier-protein] C-acyltransferase (decarboxylating)
   8-methyl-decanoyl-ACP + H+ + Malonyl-[acyl-carrier protein] => 10-methyl-3-oxo-dodecanoyl-ACP + acyl carrier protein + CO2  (cytosol)
   Genes: (g.25575.CDS.2953 or g.25575.CDS.3606 or g.25575.CDS.2856) and g.25575.CDS.1278

77. 10-methyl-3-oxo-dodecanoyl-ACPNADP+ oxidoreductase
   10-methyl-3-oxo-dodecanoyl-ACP + H+ + NADPH <=> 10-methyl-3-hydroxy-dodecanoyl-ACP + NADP+  (cytosol)
   Genes: g.25575.CDS.5067 or g.25575.CDS.185 or g.25575.CDS.5368 or g.25575.CDS.2454 or g.25575.CDS.887 or g.25575.CDS.5337 or g.25575.CDS.623 or g.25575.CDS.4013 or g.25575.CDS.3083 or g.25575.CDS.1924 or g.25575.CDS.5756 or g.25575.CDS.4111 or g.25575.CDS.4115 or g.25575.CDS.1903 or g.25575.CDS.3310 or g.25575.CDS.5605 or g.25575.CDS.358 or g.25575.CDS.2130 or g.25575.CDS.4703 or g.25575.CDS.183 or g.25575.CDS.4632 or g.25575.CDS.4676 or g.25575.CDS.781 or g.25575.CDS.257 or g.25575.CDS.2440 or g.25575.CDS.3102 or g.25575.CDS.115 or g.25575.CDS.3174 or g.25575.CDS.1013 or g.25575.CDS.1367 or g.25575.CDS.2491 or g.25575.CDS.742 or g.25575.CDS.1383 or g.25575.CDS.3720 or g.25575.CDS.835 or g.25575.CDS.3512 or g.25575.CDS.4971 or g.25575.CDS.5928 or g.25575.CDS.4531 or g.25575.CDS.5470 or g.25575.CDS.5561 or g.25575.CDS.3515 or g.25575.CDS.3979 or g.25575.CDS.1457

78. 10-methyl-3-hydroxy-dodecanoyl-ACP hydro-lyase
   10-methyl-3-hydroxy-dodecanoyl-ACP => 10-methyl-trans-dodec-2-enoyl-ACP + H2O  (cytosol)
   Genes: unknown gene

79. 10mtddec2eACP[c][e]:nad[c]P+ oxidoreductase (A-specific)
   10-methyl-trans-dodec-2-enoyl-ACP + H+ + NADPH => 10-methyl-dodecanoyl-ACP + NADP+  (cytosol)
   Genes: g.25575.CDS.785 or g.25575.CDS.1115 or g.25575.CDS.3561

80. 10-methyl-trans-dodec-2-enoyl-ACPNAD+ oxidoreductase (A-specific)
   10-methyl-trans-dodec-2-enoyl-ACP + H+ + NADH => 10-methyl-dodecanoyl-ACP + NAD+  (cytosol)
   Genes: g.25575.CDS.172

81. 8-methyl-trans-dec-2-enoyl-ACPNAD+ oxidoreductase (A-specific)
   8-methyl-trans-dec-2-enoyl-ACP + H+ + NADH => 8-methyl-decanoyl-ACP + NAD+  (cytosol)
   Genes: g.25575.CDS.172

82. 6-methyl-trans-oct-2-enoyl-ACPNAD+ oxidoreductase (A-specific)
   6-methyl-trans-oct-2-enoyl-ACP + H+ + NADH => 6-methyl-octanoyl-ACP + NAD+  (cytosol)
   Genes: g.25575.CDS.172

83. 4-methyl-trans-hex-2-enoyl-ACPNAD+ oxidoreductase (A-specific)
   4-methyl-trans-hex-2-enoyl-ACP + H+ + NADH => 4-methyl-hexanoyl-ACP + NAD+  (cytosol)
   Genes: g.25575.CDS.172

84. 4-methyl-pentanoyl-ACPmalonyl-[acyl-carrier-protein] C-acyltransferase (decarboxylating)
   4-methyl-pentanoyl-ACP + H+ + Malonyl-[acyl-carrier protein] => 6-methyl-3-oxo-heptanoyl-ACP + acyl carrier protein + CO2  (cytosol)
   Genes: g.25575.CDS.1278 and (g.25575.CDS.2953 or g.25575.CDS.3606 or g.25575.CDS.2856)

85. 6-methyl-3-oxo-heptanoyl-ACPNADP+ oxidoreductase
   6-methyl-3-oxo-heptanoyl-ACP + H+ + NADPH <=> 6-methyl-3-hydroxy-heptanoyl-ACP + NADP+  (cytosol)
   Genes: g.25575.CDS.887 or g.25575.CDS.2454 or g.25575.CDS.5337 or g.25575.CDS.5067 or g.25575.CDS.5368 or g.25575.CDS.185 or g.25575.CDS.4111 or g.25575.CDS.5756 or g.25575.CDS.4013 or g.25575.CDS.623 or g.25575.CDS.3083 or g.25575.CDS.1924 or g.25575.CDS.4703 or g.25575.CDS.183 or g.25575.CDS.1903 or g.25575.CDS.4115 or g.25575.CDS.2130 or g.25575.CDS.358 or g.25575.CDS.5605 or g.25575.CDS.3310 or g.25575.CDS.781 or g.25575.CDS.4676 or g.25575.CDS.4632 or g.25575.CDS.115 or g.25575.CDS.1013 or g.25575.CDS.3174 or g.25575.CDS.2440 or g.25575.CDS.257 or g.25575.CDS.3102 or g.25575.CDS.1383 or g.25575.CDS.742 or g.25575.CDS.1367 or g.25575.CDS.2491 or g.25575.CDS.5928 or g.25575.CDS.835 or g.25575.CDS.3720 or g.25575.CDS.4971 or g.25575.CDS.3512 or g.25575.CDS.3515 or g.25575.CDS.5561 or g.25575.CDS.3979 or g.25575.CDS.1457 or g.25575.CDS.4531 or g.25575.CDS.5470

86. 3-oxoacyl-[acyl-carrier-protein] synthase (n-C6:0), EC 2.3.1.86
   Butyryl-ACP (n-C4:0ACP) + H+ + Malonyl-[acyl-carrier protein] => 3-Oxohexanoyl-[acyl-carrier protein] + acyl carrier protein + CO2  (cytosol)
   Genes: (g.25575.CDS.2856 or g.25575.CDS.2953 or g.25575.CDS.3606) and g.25575.CDS.1278

87. 3-oxoacyl-[acyl-carrier-protein] reductase (n-C6:0), EC 1.1.1.100, 2.3.1.-, 2.3.1.85
   3-Oxohexanoyl-[acyl-carrier protein] + H+ + NADPH <=> (R)-3-Hydroxyhexanoyl-[acyl-carrier protein] + NADP+  (cytosol)
   Genes: g.25575.CDS.5928 or g.25575.CDS.835 or g.25575.CDS.3720 or g.25575.CDS.3512 or g.25575.CDS.4971 or g.25575.CDS.3979 or g.25575.CDS.3515 or g.25575.CDS.5561 or g.25575.CDS.1457 or g.25575.CDS.4531 or g.25575.CDS.5470 or g.25575.CDS.115 or g.25575.CDS.1013 or g.25575.CDS.3174 or g.25575.CDS.2440 or g.25575.CDS.257 or g.25575.CDS.3102 or g.25575.CDS.1383 or g.25575.CDS.742 or g.25575.CDS.1367 or g.25575.CDS.2491 or g.25575.CDS.4703 or g.25575.CDS.183 or g.25575.CDS.1903 or g.25575.CDS.4115 or g.25575.CDS.2130 or g.25575.CDS.358 or g.25575.CDS.3310 or g.25575.CDS.5605 or g.25575.CDS.781 or g.25575.CDS.4676 or g.25575.CDS.4632 or g.25575.CDS.887 or g.25575.CDS.2454 or g.25575.CDS.5337 or g.25575.CDS.5067 or g.25575.CDS.185 or g.25575.CDS.5368 or g.25575.CDS.4111 or g.25575.CDS.5756 or g.25575.CDS.623 or g.25575.CDS.4013 or g.25575.CDS.3083 or g.25575.CDS.1924

88. 6-methyl-heptanoyl-ACPmalonyl-[acyl-carrier-protein] C-acyltransferase (decarboxylating)
   6-methyl-heptanoyl-ACP + H+ + Malonyl-[acyl-carrier protein] => 8-methyl-3-oxo-nonanoyl-ACP + acyl carrier protein + CO2  (cytosol)
   Genes: (g.25575.CDS.2856 or g.25575.CDS.3606 or g.25575.CDS.2953) and g.25575.CDS.1278

89. 8-methyl-3-oxo-nonanoyl-ACPNADP+ oxidoreductase
   8-methyl-3-oxo-nonanoyl-ACP + H+ + NADPH <=> 8-methyl-3-hydroxy-nonanoyl-ACP + NADP+  (cytosol)
   Genes: g.25575.CDS.1903 or g.25575.CDS.4115 or g.25575.CDS.2130 or g.25575.CDS.358 or g.25575.CDS.5605 or g.25575.CDS.3310 or g.25575.CDS.4703 or g.25575.CDS.183 or g.25575.CDS.4676 or g.25575.CDS.4632 or g.25575.CDS.781 or g.25575.CDS.5067 or g.25575.CDS.5368 or g.25575.CDS.185 or g.25575.CDS.887 or g.25575.CDS.2454 or g.25575.CDS.5337 or g.25575.CDS.3083 or g.25575.CDS.4013 or g.25575.CDS.623 or g.25575.CDS.1924 or g.25575.CDS.4111 or g.25575.CDS.5756 or g.25575.CDS.835 or g.25575.CDS.3720 or g.25575.CDS.4971 or g.25575.CDS.3512 or g.25575.CDS.5928 or g.25575.CDS.4531 or g.25575.CDS.5470 or g.25575.CDS.5561 or g.25575.CDS.3515 or g.25575.CDS.3979 or g.25575.CDS.1457 or g.25575.CDS.2440 or g.25575.CDS.257 or g.25575.CDS.3102 or g.25575.CDS.115 or g.25575.CDS.1013 or g.25575.CDS.3174 or g.25575.CDS.1367 or g.25575.CDS.2491 or g.25575.CDS.1383 or g.25575.CDS.742

90. 3-oxoacyl-[acyl-carrier-protein] synthase (n-C8:0), EC 2.3.1.86
   H+ + Hexanoyl-ACP (n-C6:0ACP) + Malonyl-[acyl-carrier protein] => 3-Oxooctanoyl-[acyl-carrier protein] + acyl carrier protein + CO2  (cytosol)
   Genes: g.25575.CDS.1278 and (g.25575.CDS.3606 or g.25575.CDS.2953 or g.25575.CDS.2856)

91. 3-oxoacyl-[acyl-carrier-protein] reductase (n-C8:0), EC 1.1.1.100, 2.3.1.-, 2.3.1.85
   3-Oxooctanoyl-[acyl-carrier protein] + H+ + NADPH <=> (R)-3-Hydroxyoctanoyl-[acyl-carrier protein] + NADP+  (cytosol)
   Genes: g.25575.CDS.3102 or g.25575.CDS.2440 or g.25575.CDS.257 or g.25575.CDS.1013 or g.25575.CDS.3174 or g.25575.CDS.115 or g.25575.CDS.2491 or g.25575.CDS.1367 or g.25575.CDS.1383 or g.25575.CDS.742 or g.25575.CDS.3512 or g.25575.CDS.4971 or g.25575.CDS.835 or g.25575.CDS.3720 or g.25575.CDS.5928 or g.25575.CDS.5470 or g.25575.CDS.4531 or g.25575.CDS.1457 or g.25575.CDS.5561 or g.25575.CDS.3515 or g.25575.CDS.3979 or g.25575.CDS.5368 or g.25575.CDS.185 or g.25575.CDS.5067 or g.25575.CDS.5337 or g.25575.CDS.887 or g.25575.CDS.2454 or g.25575.CDS.1924 or g.25575.CDS.3083 or g.25575.CDS.4013 or g.25575.CDS.623 or g.25575.CDS.4111 or g.25575.CDS.5756 or g.25575.CDS.358 or g.25575.CDS.2130 or g.25575.CDS.3310 or g.25575.CDS.5605 or g.25575.CDS.1903 or g.25575.CDS.4115 or g.25575.CDS.183 or g.25575.CDS.4703 or g.25575.CDS.4676 or g.25575.CDS.4632 or g.25575.CDS.781

92. 8-methyl-nonanoyl-ACPmalonyl-[acyl-carrier-protein] C-acyltransferase (decarboxylating)
   8-methyl-nonanoyl-ACP + H+ + Malonyl-[acyl-carrier protein] => 10-methyl-3-oxo-undecanoyl-ACP + acyl carrier protein + CO2  (cytosol)
   Genes: g.25575.CDS.1278 and (g.25575.CDS.2856 or g.25575.CDS.2953 or g.25575.CDS.3606)

93. 10-methyl-3-oxo-undecanoyl-ACPNADP+ oxidoreductase
   10-methyl-3-oxo-undecanoyl-ACP + H+ + NADPH <=> 10-methyl-3-hydroxy-undecanoyl-ACP + NADP+  (cytosol)
   Genes: g.25575.CDS.1367 or g.25575.CDS.2491 or g.25575.CDS.1383 or g.25575.CDS.742 or g.25575.CDS.2440 or g.25575.CDS.257 or g.25575.CDS.3102 or g.25575.CDS.115 or g.25575.CDS.1013 or g.25575.CDS.3174 or g.25575.CDS.4531 or g.25575.CDS.5470 or g.25575.CDS.5561 or g.25575.CDS.3515 or g.25575.CDS.3979 or g.25575.CDS.1457 or g.25575.CDS.835 or g.25575.CDS.3720 or g.25575.CDS.3512 or g.25575.CDS.4971 or g.25575.CDS.5928 or g.25575.CDS.3083 or g.25575.CDS.4013 or g.25575.CDS.623 or g.25575.CDS.1924 or g.25575.CDS.4111 or g.25575.CDS.5756 or g.25575.CDS.5067 or g.25575.CDS.5368 or g.25575.CDS.185 or g.25575.CDS.887 or g.25575.CDS.2454 or g.25575.CDS.5337 or g.25575.CDS.4676 or g.25575.CDS.4632 or g.25575.CDS.781 or g.25575.CDS.1903 or g.25575.CDS.4115 or g.25575.CDS.2130 or g.25575.CDS.358 or g.25575.CDS.3310 or g.25575.CDS.5605 or g.25575.CDS.4703 or g.25575.CDS.183

94. beta-ketoacyl-ACP synthase, EC 2.3.1.-, 2.3.1.179, 2.3.1.180
   Acetyl-ACP + H+ + Malonyl-[acyl-carrier protein] => acyl carrier protein + Acetoacetyl-ACP + CO2  (cytosol)
   Genes: g.25575.CDS.1278 and (g.25575.CDS.2856 or g.25575.CDS.2953 or g.25575.CDS.3606)

95. 3-oxoacyl-[acyl-carrier-protein] reductase (n-C4:0), EC 1.1.1.100
   Acetoacetyl-ACP + H+ + NADPH <=> (3R)-3-Hydroxyacyl-[acyl-carrier protein] + NADP+  (cytosol)
   Genes: g.25575.CDS.4676 or g.25575.CDS.4632 or g.25575.CDS.781 or g.25575.CDS.1903 or g.25575.CDS.4115 or g.25575.CDS.358 or g.25575.CDS.2130 or g.25575.CDS.5605 or g.25575.CDS.3310 or g.25575.CDS.4703 or g.25575.CDS.183 or g.25575.CDS.4013 or g.25575.CDS.3083 or g.25575.CDS.623 or g.25575.CDS.1924 or g.25575.CDS.4111 or g.25575.CDS.5756 or g.25575.CDS.5067 or g.25575.CDS.5368 or g.25575.CDS.185 or g.25575.CDS.887 or g.25575.CDS.2454 or g.25575.CDS.5337 or g.25575.CDS.4531 or g.25575.CDS.5470 or g.25575.CDS.5561 or g.25575.CDS.3515 or g.25575.CDS.3979 or g.25575.CDS.1457 or g.25575.CDS.835 or g.25575.CDS.3720 or g.25575.CDS.4971 or g.25575.CDS.3512 or g.25575.CDS.5928 or g.25575.CDS.1367 or g.25575.CDS.2491 or g.25575.CDS.1383 or g.25575.CDS.742 or g.25575.CDS.2440 or g.25575.CDS.257 or g.25575.CDS.3102 or g.25575.CDS.115 or g.25575.CDS.1013 or g.25575.CDS.3174

96. 3-hydroxy-palmetoyl-ACP synthesis
   2 H+ + Malonyl-[acyl-carrier protein] + Myristoyl-ACP (n-C14:0ACP) + NADPH => R-3-hydroxypalmitoyl-[acyl-carrier protein] + acyl carrier protein + CO2 + NADP+  (cytosol)

97. enoyl-[acyl-carrier-protein] reductase (NADPH) (n-C10:0), EC 2.3.1.86
   H+ + NADPH + trans-Dec-2-enoyl-[acyl-carrier protein] => Decanoyl-ACP (n-C10:0ACP) + NADP+  (cytosol)
   Genes: g.25575.CDS.785 or g.25575.CDS.1115 or g.25575.CDS.3561

98. 10mtundec2eACP[c][e]:nad[c]P+ oxidoreductase (A-specific)
   10-methyl-trans-undec-2-enoyl-ACP + H+ + NADPH => 10-methyl-undecanoyl-ACP + NADP+  (cytosol)
   Genes: g.25575.CDS.3561 or g.25575.CDS.1115 or g.25575.CDS.785

99. 10-methyl-trans-undec-2-enoyl-ACPNAD+ oxidoreductase (A-specific)
   10-methyl-trans-undec-2-enoyl-ACP + H+ + NADH => 10-methyl-undecanoyl-ACP + NAD+  (cytosol)
   Genes: g.25575.CDS.172

100. enoyl-[acyl-carrier-protein] reductase (NADH) (n-C12:0), EC 2.3.1.-
   H+ + NADH + trans-Dodec-2-enoyl-[acyl-carrier protein] => Dodecanoyl-ACP (n-C12:0ACP) + NAD+  (cytosol)
   Genes: g.25575.CDS.172

101. enoyl-[acyl-carrier-protein] reductase (NADPH) (n-C12:0), EC 2.3.1.86
   H+ + NADPH + trans-Dodec-2-enoyl-[acyl-carrier protein] => Dodecanoyl-ACP (n-C12:0ACP) + NADP+  (cytosol)
   Genes: g.25575.CDS.785 or g.25575.CDS.1115 or g.25575.CDS.3561

102. 12mttritec2eACP[c][e]:nad[c]P+ oxidoreductase (A-specific)
   12-methyl-trans-tridec-2-enoyl-ACP + H+ + NADPH => 12-methyl-tridecanoyl-ACP + NADP+  (cytosol)
   Genes: g.25575.CDS.1115 or g.25575.CDS.3561 or g.25575.CDS.785

103. 12-methyl-trans-tridec-2-enoyl-ACPNAD+ oxidoreductase (A-specific)
   12-methyl-trans-tridec-2-enoyl-ACP + H+ + NADH => 12-methyl-tridecanoyl-ACP + NAD+  (cytosol)
   Genes: g.25575.CDS.172

104. enoyl-[acyl-carrier-protein] reductase (NADH) (n-C14:0), EC 2.3.1.-
   H+ + NADH + trans-Tetradec-2-enoyl-[acyl-carrier protein] => Myristoyl-ACP (n-C14:0ACP) + NAD+  (cytosol)
   Genes: g.25575.CDS.172

105. enoyl-[acyl-carrier-protein] reductase (NADPH) (n-C14:0), EC 2.3.1.86
   H+ + NADPH + trans-Tetradec-2-enoyl-[acyl-carrier protein] => Myristoyl-ACP (n-C14:0ACP) + NADP+  (cytosol)
   Genes: g.25575.CDS.785 or g.25575.CDS.3561 or g.25575.CDS.1115

106. 14mtpentdec2eACP[c][e]:nad[c]P+ oxidoreductase (A-specific)
   14-methyl-trans-pentadec-2-enoyl-ACP + H+ + NADPH => 14-methyl-pentadecanoyl-ACP + NADP+  (cytosol)
   Genes: g.25575.CDS.1115 or g.25575.CDS.3561 or g.25575.CDS.785

107. 14-methyl-trans-pentadec-2-enoyl-ACPNAD+ oxidoreductase (A-specific)
   14-methyl-trans-pentadec-2-enoyl-ACP + H+ + NADH => 14-methyl-pentadecanoyl-ACP + NAD+  (cytosol)
   Genes: g.25575.CDS.172

108. enoyl-[acyl-carrier-protein] reductase (NADH) (n-C16:0), EC 1.3.1.9
   H+ + NADH + trans-Hexadec-2-enoyl-[acyl-carrier protein] => NAD+ + Palmitoyl-ACP (n-C16:0ACP)  (cytosol)
   Genes: g.25575.CDS.172

109. enoyl-[acyl-carrier-protein] reductase (NADPH) (n-C16:0), EC 1.3.1.10
   H+ + NADPH + trans-Hexadec-2-enoyl-[acyl-carrier protein] => NADP+ + Palmitoyl-ACP (n-C16:0ACP)  (cytosol)
   Genes: g.25575.CDS.3561 or g.25575.CDS.1115 or g.25575.CDS.785

110. enoyl-[acyl-carrier-protein] reductase (NADH) (n-C18:0), EC 1.3.1.9
   H+ + NADH + trans-octadec-2-enoyl-[acyl-carrier protein] => NAD+ + Octadecanoyl-ACP (n-C18:0ACP)  (cytosol)
   Genes: g.25575.CDS.172

111. enoyl-[acyl-carrier-protein] reductase (NADPH) (n-C18:0), EC 1.3.1.10
   H+ + NADPH + trans-octadec-2-enoyl-[acyl-carrier protein] => NADP+ + Octadecanoyl-ACP (n-C18:0ACP)  (cytosol)
   Genes: g.25575.CDS.785 or g.25575.CDS.1115 or g.25575.CDS.3561

112. enoyl-[acyl-carrier-protein] reductase (NADH) (n-C4:0), EC 2.3.1.-
   But-2-enoyl-[acyl-carrier protein] + H+ + NADH => Butyryl-ACP (n-C4:0ACP) + NAD+  (cytosol)
   Genes: g.25575.CDS.172

113. enoyl-[acyl-carrier-protein] reductase (NADPH) (n-C4:0), EC 2.3.1.86
   But-2-enoyl-[acyl-carrier protein] + H+ + NADPH => Butyryl-ACP (n-C4:0ACP) + NADP+  (cytosol)
   Genes: g.25575.CDS.785 or g.25575.CDS.1115 or g.25575.CDS.3561

114. 4mtpent2eACP[c][e]:nad[c]P+ oxidoreductase (A-specific)
   4-methyl-trans-pent-2-enoyl-ACP + H+ + NADPH => 4-methyl-pentanoyl-ACP + NADP+  (cytosol)
   Genes: g.25575.CDS.785 or g.25575.CDS.3561 or g.25575.CDS.1115

115. 4-methyl-trans-pent-2-enoyl-ACPNAD+ oxidoreductase (A-specific)
   4-methyl-trans-pent-2-enoyl-ACP + H+ + NADH => 4-methyl-pentanoyl-ACP + NAD+  (cytosol)
   Genes: g.25575.CDS.172

116. enoyl-[acyl-carrier-protein] reductase (NADH) (n-C6:0), EC 2.3.1.-
   H+ + NADH + trans-Hex-2-enoyl-[acyl-carrier protein] => Hexanoyl-ACP (n-C6:0ACP) + NAD+  (cytosol)
   Genes: g.25575.CDS.172

117. enoyl-[acyl-carrier-protein] reductase (NADPH) (n-C6:0), EC 2.3.1.86
   H+ + NADPH + trans-Hex-2-enoyl-[acyl-carrier protein] => Hexanoyl-ACP (n-C6:0ACP) + NADP+  (cytosol)
   Genes: g.25575.CDS.3561 or g.25575.CDS.1115 or g.25575.CDS.785

118. 6mthept2eACP[c][e]:nad[c]P+ oxidoreductase (A-specific)
   6-methyl-trans-hept-2-enoyl-ACP + H+ + NADPH => 6-methyl-heptanoyl-ACP + NADP+  (cytosol)
   Genes: g.25575.CDS.3561 or g.25575.CDS.1115 or g.25575.CDS.785

119. 6-methyl-trans-hept-2-enoyl-ACPNAD+ oxidoreductase (A-specific)
   6-methyl-trans-hept-2-enoyl-ACP + H+ + NADH => 6-methyl-heptanoyl-ACP + NAD+  (cytosol)
   Genes: g.25575.CDS.172

120. enoyl-[acyl-carrier-protein] reductase (NADH) (n-C8:0), EC 2.3.1.-
   H+ + NADH + trans-Oct-2-enoyl-[acyl-carrier protein] => NAD+ + Octanoyl-ACP (n-C8:0ACP)  (cytosol)
   Genes: g.25575.CDS.172

121. enoyl-[acyl-carrier-protein] reductase (NADPH) (n-C8:0), EC 2.3.1.86
   H+ + NADPH + trans-Oct-2-enoyl-[acyl-carrier protein] => NADP+ + Octanoyl-ACP (n-C8:0ACP)  (cytosol)
   Genes: g.25575.CDS.785 or g.25575.CDS.3561 or g.25575.CDS.1115

122. 8mtnon2eACP[c][e]:nad[c]P+ oxidoreductase (A-specific)
   8-methyl-trans-non-2-enoyl-ACP + H+ + NADPH => 8-methyl-nonanoyl-ACP + NADP+  (cytosol)
   Genes: g.25575.CDS.785 or g.25575.CDS.3561 or g.25575.CDS.1115

123. 8-methyl-trans-non-2-enoyl-ACPNAD+ oxidoreductase (A-specific)
   8-methyl-trans-non-2-enoyl-ACP + H+ + NADH => 8-methyl-nonanoyl-ACP + NAD+  (cytosol)
   Genes: g.25575.CDS.172

124. 3-hydroxyacyl-CoA dehydratase (3-hydroxyisobutyryl-CoA), EC 4.2.1.17
   2-Methylprop-2-enoyl-CoA + H2O => (S)-3-Hydroxyisobutyryl-CoA  (cytosol)
   Genes: g.25575.CDS.5234 or (g.25575.CDS.1179 or g.25575.CDS.5737 or g.25575.CDS.1727 or g.25575.CDS.426 or g.25575.CDS.636 or g.25575.CDS.3788 or g.25575.CDS.5115 or g.25575.CDS.850 or g.25575.CDS.122 or g.25575.CDS.1912 or g.25575.CDS.5943 or g.25575.CDS.1938 or g.25575.CDS.3398 or g.25575.CDS.4200 or g.25575.CDS.1670 or g.25575.CDS.1233 or g.25575.CDS.5389 or g.25575.CDS.1524 or g.25575.CDS.2293 or g.25575.CDS.4259 or g.25575.CDS.6024 or g.25575.CDS.146 or g.25575.CDS.92 or g.25575.CDS.4751 or g.25575.CDS.1492 or g.25575.CDS.803 or g.25575.CDS.4035 or g.25575.CDS.90 or g.25575.CDS.1811 or g.25575.CDS.1261 or g.25575.CDS.3936 or g.25575.CDS.5725 or g.25575.CDS.5819 or g.25575.CDS.3597 or g.25575.CDS.343 or g.25575.CDS.1488 or g.25575.CDS.3340)

125. 2-Methylprop-2-enoyl-CoA (2-Methylbut-2-enoyl-CoA)
   2-methylcrotonoyl-CoA(4-) + H2O <=> (2S,3S)-3-hydroxy-2-methylbutanoyl-CoA(4-)  (cytosol)
   Genes: (g.25575.CDS.636 or g.25575.CDS.5115 or g.25575.CDS.3788 or g.25575.CDS.1727 or g.25575.CDS.426 or g.25575.CDS.1179 or g.25575.CDS.5737 or g.25575.CDS.3398 or g.25575.CDS.4200 or g.25575.CDS.1938 or g.25575.CDS.1912 or g.25575.CDS.5943 or g.25575.CDS.122 or g.25575.CDS.850 or g.25575.CDS.4751 or g.25575.CDS.4035 or g.25575.CDS.803 or g.25575.CDS.1492 or g.25575.CDS.92 or g.25575.CDS.2293 or g.25575.CDS.4259 or g.25575.CDS.146 or g.25575.CDS.6024 or g.25575.CDS.1233 or g.25575.CDS.1524 or g.25575.CDS.5389 or g.25575.CDS.1670 or g.25575.CDS.3340 or g.25575.CDS.1488 or g.25575.CDS.3597 or g.25575.CDS.343 or g.25575.CDS.5725 or g.25575.CDS.5819 or g.25575.CDS.3936 or g.25575.CDS.1261 or g.25575.CDS.1811 or g.25575.CDS.90) or g.25575.CDS.5132

126. 3-hydroxyacyl-CoA dehydrogenase (2-Methylacetoacetyl-CoA), EC 1.1.1.178, 1.1.1.35
   (2S,3S)-3-hydroxy-2-methylbutanoyl-CoA(4-) + NAD+ <=> 2-methylacetoacetyl-CoA(4-) + H+ + NADH  (cytosol)
   Genes: ((g.25575.CDS.1033 or g.25575.CDS.3488 or g.25575.CDS.156 or g.25575.CDS.4343 or g.25575.CDS.5132) and g.25575.CDS.5132) or (g.25575.CDS.1033 or g.25575.CDS.3488 or g.25575.CDS.156 or g.25575.CDS.5132 or g.25575.CDS.4343)

Subsystem: Fatty acid synthesis